sphingolipid biosynthesis (yeast) in Ectocarpus
Subsystem of phaeogem Ectocarpus sp6 SP, a genome-scale metabolic model of Ectocarpus. It holds 5 reactions and 8 genes.

1. RXN-20396
   stearoyl-CoA + L-serine + H+ -> C20 3-dehydrosphinganine + CO2 + CoA  (cytosol)
   Genes: (Ecto_sp6_S_contig115_1697_1) or (Ecto_sp6_S_contig7_15917_1) or (Ecto_sp6_S_contig7_15918_1) or (Ecto_sp6_S_contig7_15917_1 and Ecto_sp6_S_contig7_15918_1)

2. RXN-12642
   C20 3-dehydrosphinganine + NADPH + H+ -> C20 sphinganine + NADP+  (cytosol)
   Genes: (Ecto_sp6_S_contig8_17167_1) or (Ecto_sp6_S_contig4_11393_1) or (Ecto_sp6_S_contig4_11392_1)

3. inositol phosphoceramide synthase
   a 1-phosphatidyl-1D-myo-inositol + a very-long-chain (2'R)-2'-hydroxy-phytoceramide -> a 1,2-diacyl-sn-glycerol + (4R)-4-hydroxy-N-[(2R)-2-hydroxy-very-long-chain-acyl]-1-O-[(1D-myo-inositol-1-O-yl)hydroxyphosphoryl]sphinganine  (cytosol)
   Genes: (Ecto_sp6_S_contig129_2610_1) or (Ecto_sp6_S_contig13_2839_1)

4. Palmitoyl-CoA:L-serine C-palmitoyltransferase (decarboxylating)
   palmitoyl-CoA + L-serine + H+ -> 3-dehydrosphinganine + CO2 + CoA  (cytosol)
   Genes: (Ecto_sp6_S_contig7_15917_1) or (Ecto_sp6_S_contig7_15918_1) or (Ecto_sp6_S_contig115_1697_1) or (Ecto_sp6_S_contig7_15917_1 and Ecto_sp6_S_contig7_15918_1)

5. Sphinganine:NADP+ 3-oxidoreductase
   3-dehydrosphinganine + NADPH + H+ -> sphinganine + NADP+  (cytosol)
   Genes: (Ecto_sp6_S_contig4_11393_1) or (Ecto_sp6_S_contig8_17167_1) or (Ecto_sp6_S_contig4_11392_1)